Beta oxidation of di-unsaturated fatty acids (n-6) (mitochondrial) in Homo sapiens
Subsystem of model_modified (SysBioChalmers/EnzymeConstrained_humanModels), a genome-scale metabolic model of Homo sapiens. It holds 19 reactions and 15 genes.

1. HMR_3275, EC 1.3.8.7, 1.3.8.8, 1.3.8.9, 1.3.99.-
   FAD + linoleoyl-CoA => FADH2 + trans,cis,cis-2,9,12-octadecatrienoyl-CoA  (mitochondria)
   Genes: ACADVL or ACADM or ACAD9
   Evidence: PMID 8973539, 10407780, 11356167

2. HMR_3277, EC 4.2.1.17
   H2O + trans,cis,cis-2,9,12-octadecatrienoyl-CoA => (3S)-3-hydroxylinoleoyl-CoA  (mitochondria)
   Genes: HADHA and EHHADH and ECHS1
   Evidence: PMID 9920399, 10407780, 7923814, 9568246

3. HMR_3278, EC 1.1.1.35, 1.1.1.211
   (3S)-3-hydroxylinoleoyl-CoA + NAD+ => 3-oxolinoleoyl-CoA + H+ + NADH  (mitochondria)
   Genes: HSD17B10 and HADHA and HADH
   Evidence: PMID 7846063

4. HMR_3279, EC 2.3.1.16, 1.1.1.211
   3-oxolinoleoyl-CoA + CoA => acetyl-CoA + cis,cis-palmito-7,10-dienoyl-CoA  (mitochondria)
   Genes: HADHA and HADHB and ACAA2
   Evidence: PMID 10407780, 9920399, 7923814, 9568246

5. HMR_3280, EC 1.3.8.7, 1.3.8.8, 1.3.8.9, 1.3.99.-
   cis,cis-palmito-7,10-dienoyl-CoA + FAD => FADH2 + trans,cis,cis-2,7,10-hexadecatrienoyl-CoA  (mitochondria)
   Genes: ACADVL or ACADM or ACAD9
   Evidence: PMID 8973539, 10407780, 11356167

6. HMR_3281, EC 4.2.1.17
   H2O + trans,cis,cis-2,7,10-hexadecatrienoyl-CoA => (3S)-3-hydroxy-cis,cis-palmito-7,10-dienoyl-CoA  (mitochondria)
   Genes: HADHA and EHHADH and ECHS1
   Evidence: PMID 9920399, 9568246, 7923814, 10407780, 7775433

7. HMR_3282, EC 1.1.1.35, 1.1.1.211
   (3S)-3-hydroxy-cis,cis-palmito-7,10-dienoyl-CoA + NAD+ => 3-oxo-cis,cis-7,10-hexadecadienoyl-CoA + H+ + NADH  (mitochondria)
   Genes: HSD17B10 and HADHA and HADH
   Evidence: PMID 10407780, 7775433

8. HMR_3283, EC 2.3.1.16, 1.1.1.211
   3-oxo-cis,cis-7,10-hexadecadienoyl-CoA + CoA => acetyl-CoA + cis,cis-myristo-5,8-dienoyl-CoA  (mitochondria)
   Genes: HADHA and HADHB and ACAA2
   Evidence: PMID 10407780, 9568246, 7923814, 9920399, 7775433

9. HMR_3284, EC 1.3.8.7, 1.3.8.8, 1.3.8.9, 1.3.99.-
   cis,cis-myristo-5,8-dienoyl-CoA + FAD => FADH2 + trans-2-cis,cis-5,8-tetradecatrienoyl-CoA  (mitochondria)
   Genes: ACADVL or ACADM or ACAD9
   Evidence: PMID 8973539, 10407780, 11356167

10. HMR_3285, EC 4.2.1.17
   H2O + trans-2-cis,cis-5,8-tetradecatrienoyl-CoA => 3(S)-hydroxy-(5Z,8Z)-tetradecadienoyl-CoA  (mitochondria)
   Genes: HADHA and EHHADH and ECHS1

11. HMR_3286, EC 1.1.1.35, 1.1.1.211
   3(S)-hydroxy-(5Z,8Z)-tetradecadienoyl-CoA + NAD+ => 3-oxo-cis,cis-5,8-tetradecadienoyl-CoA + H+ + NADH  (mitochondria)
   Genes: HSD17B10 and HADHA and HADH

12. HMR_3287, EC 2.3.1.16, 1.1.1.211
   3-oxo-cis,cis-5,8-tetradecadienoyl-CoA + CoA => acetyl-CoA + cis,cis-3,6-dodecadienoyl-CoA  (mitochondria)
   Genes: HADHA and HADHB and ACAA2

13. HMR_3288, EC 5.3.3.8, 5.3.3.-
   cis,cis-3,6-dodecadienoyl-CoA + FAD => FADH2 + trans,cis-lauro-2,6-dienoyl-CoA  (mitochondria)
   Genes: ECH1 or ECI1 or ECI2
   Evidence: PMID 10407780

14. HMR_3290, EC 4.2.1.17
   H2O + trans,cis-lauro-2,6-dienoyl-CoA => (3S)-3-hydroxydodec-cis-6-enoyl-CoA  (mitochondria)
   Genes: HADHA and EHHADH and ECHS1
   Evidence: PMID 9920399, 10407780, 7923814, 9568246

15. HMR_3292, EC 1.1.1.35, 1.1.1.211
   (3S)-3-hydroxydodec-cis-6-enoyl-CoA + NAD+ => 3-oxolaur-6-cis-enoyl-CoA + H+ + NADH  (mitochondria)
   Genes: HSD17B10 and HADHA and HADH

16. HMR_3293, EC 2.3.1.16, 1.1.1.211
   3-oxolaur-6-cis-enoyl-CoA + CoA => 4-cis-decenoyl-CoA + acetyl-CoA  (mitochondria)
   Genes: HADHA and HADHB and ACAA2
   Evidence: PMID 7923814, 9920399, 10407780, 9568246

17. HMR_3294, EC 1.3.8.7, 1.3.8.8, 1.3.8.9, 1.3.99.-
   4-cis-decenoyl-CoA + FAD => 2-trans-4-cis-decadienoyl-CoA + FADH2  (mitochondria)
   Genes: ACADVL or ACADM or ACAD9
   Evidence: PMID 8973539, 10407780, 11356167

18. 2, 4-Dienoyl Coenzyme A Reductase (NADPH), EC 1.3.1.34
   2-trans-4-cis-decadienoyl-CoA + NAD+ => H+ + NADH + trans-3-decenoyl-CoA  (mitochondria)
   Genes: DECR1 or DECR2
   Evidence: PMID 7775433, 11356164

19. HMR_3298, EC 5.3.3.8
   (2E)-decenoyl-CoA <=> trans-3-decenoyl-CoA  (mitochondria)
   Genes: ECI1 or ECI2
   Evidence: PMID 11356164, 7775433

Genes: ACADVL, ACADM, ACAD9, HADHA, EHHADH, ECHS1, HSD17B10, HADH, HADHB, ACAA2, ECH1, ECI1, ECI2, DECR1, DECR2